One subsystem of 367737.6 (emmamglass/PATHGENN), a genome-scale metabolic model of Aliarcobacter butzleri RM4018: 23 reactions and 26 genes.
The model file names no subsystems; reactions are grouped by the subsystem or pathway that their identifiers have in BiGG, VMH, KEGG or MetaCyc, so a group may be only a fragment of its pathway.
Identifiers like arc:ABLL_1526 are KEGG genes, often of other species, which seem to stand in for this genome's matching genes.

1. Anaerobic Cobalt Chelatase, EC 4.99.1.3
   Co2+ + Sirohydrochlorin ⇌ Cobalt-precorrin 2 + 2 H+  (cytosol)
   Genes: arc:ABLL_1526 or kal:KALB_1452

2. S-Adenosyl-L-Methionine:Cobalt-Precorrin-5B (C1)-Methyltransferase, EC 2.1.1.195
   Cobalt-precorrin 5B + S-Adenosyl-L-methionine ⇌ Cobalt-precorrin 6 + S-Adenosyl-homocysteine + H+  (cytosol)
   Genes: fpa:FPR_29210 or fpr:FP2_02770 or pth:PTH_0951

3. Uroporphyrinogen Methyltransferase, EC 2.1.1.107
   UroporphyrinogenIII + 2 S-Adenosyl-L-methionine ⇌ Precorrin 2 + 2 S-Adenosyl-homocysteine + H+  (cytosol)
   Genes: mfe:Mefer_0849 or abu:Abu_0365

4. Precorrin 5 <=> Precorrin 6X, EC 2.1.1.152
   Precorrin 5 + H2O + S-Adenosyl-L-methionine ⇌ Precorrin 6A + S-Adenosyl-homocysteine + Acetate + 2 H+  (cytosol)
   Genes: mbry:B1812_16085

5. CobT, EC 2.4.2.21
   Dimethylbenzimidazole + Nicotinate ribonucleotide ⇌ Niacin + alpha-Ribazole 5'-phosphate + H+  (cytosol)
   Genes: bpl:BURPS1106A_1037

6. rxn04413, EC 2.7.1.156
   Adenosyl cobinamide + GTP ⇌ Adenosyl cobinamide phosphate + GDP + H+  (cytosol)
   Genes: abu:Abu_2182

7. Adenosyl cobinamide phosphate guanyltransferase, EC 2.7.7.62
   GTP + Adenosyl cobinamide phosphate ⇌ Adenosylcobinamide-GDP + PPi  (cytosol)
   Genes: abu:Abu_2182

8. Cobs, EC 2.7.8.26
   alpha-Ribazole + Adenosylcobinamide-GDP ⇌ Calomide + H+ + GMP  (cytosol)
   Genes: abu:Abu_2181

9. Adenosyl cobinamide kinase, EC 2.7.1.156
   Adenosyl cobinamide + ATP ⇌ Adenosyl cobinamide phosphate + ADP + H+  (cytosol)
   Genes: abu:Abu_2182

10. RXN-10642, EC 4.1.1.37
   UroporphyrinogenI + 4 H+ → CoproporphyrinogenI + 4 CO2  (cytosol)
   Genes: abu:Abu_1786

11. rxn11665
   Mg-Protoporphyrin IX 13-monomethyl ester + H2O + A ⇌ 13(1)-Hydroxy-Mg-protoporphyrin IX 13-monomethyl ester + AH2  (cytosol)
   Genes: deh:cbdbA92 or sdn:Sden_1168

12. rxn11666
   13(1)-Hydroxy-Mg-protoporphyrin IX 13-monomethyl ester + A ⇌ 13(1)-Oxo-Mg-protoporphyrin IX 13-monomethyl ester + AH2  (cytosol)
   Genes: deh:cbdbA92 or sdn:Sden_1168

13. rxn11667
   13(1)-Oxo-Mg-protoporphyrin IX 13-monomethyl ester + A ⇌ Divinylprotochlorophyllide + AH2  (cytosol)
   Genes: deh:cbdbA92 or sdn:Sden_1168

14. Coproporphyrinogen-Iii:S-Adenosyl-L-Methionine Oxidoreductase(Decarboxylating), EC 1.3.98.3, 1.3.99.22
   CoproporphyrinogenIII + 2 S-Adenosyl-L-methionine ⇌ ProtoporphyrinogenIX + 2 5'-Deoxyadenosine + 2 CO2 + 2 L-Methionine  (cytosol)
   Genes: abu:Abu_1197 or abu:Abu_1245 or cil:EG358_04210

15. Protoporphyrinogen-IX:oxygen oxidoreductase, EC 1.3.3.4
   3 O2 + 2 ProtoporphyrinogenIX ⇌ 6 H2O + 2 Protoporphyrin  (cytosol)

16. FCLT, EC 4.99.1.1
   Protoporphyrin + Fe2+ ⇌ Heme + 2 H+  (cytosol)
   Genes: abu:Abu_0550

17. (4-[2-carboxyethyl]-3-[carboxymethyl]pyrrol-2-yl)methyltransferase (hydrolysing), EC 2.5.1.61, 4.3.1.8
   4 Porphobilinogen + H2O → Hydroxymethylbilane + 4 NH3  (cytosol)
   Genes: abu:Abu_0283

18. Hydroxymethylbilane hydro-lyase(cyclizing), EC 4.2.1.75
   Hydroxymethylbilane ⇌ H2O + UroporphyrinogenIII  (cytosol)
   Genes: abu:Abu_1177

19. Uroporphyrinogen Iii Decarboxylase, EC 4.1.1.37
   4 H+ + UroporphyrinogenIII → 4 CO2 + CoproporphyrinogenIII  (cytosol)
   Genes: abu:Abu_1786

20. Glutamate--Trna Ligase, EC 6.1.1.17, 6.1.1.24
   tRNA-Glu + ATP + L-Glutamate ⇌ L-Glutamyl-tRNA-Glu + PPi + AMP + H+  (cytosol)
   Genes: abu:Abu_1214 or abu:Abu_0058

21. L-Glutamate-Semialdehyde: Nadp+ Oxidoreductase(L-Glutamyl-Trna(Glu)-Forming), EC 1.2.1.70
   NADPH + H+ + L-Glutamyl-tRNA-Glu ⇌ L-Glutamate1-semialdehyde + NADP + tRNA-Glu  (cytosol)
   Genes: abu:Abu_0387

22. (S)-4-Amino-5-oxopentanoate 4,5-aminomutase, EC 5.4.3.8
   L-Glutamate1-semialdehyde ⇌ 5-Aminolevulinate  (cytosol)
   Genes: abu:Abu_1006 or ncn:BZZ01_15460

23. 5-Aminolevulinate hydro-lyase(adding 5-aminolevulinate and, EC 4.2.1.24
   2 5-Aminolevulinate → 2 H2O + H+ + Porphobilinogen  (cytosol)
   Genes: abu:Abu_1238

Subsystem: Porphyrin and chlorophyll metabolism